34073.0 (lanl/friendlyNets): Amino sugar and nucleotide sugar metabolism
Organism: Variovorax paradoxus
7 reactions and 8 genes.
The model file names no subsystems; reactions are grouped by the subsystem or pathway that their identifiers have in BiGG, VMH, KEGG or MetaCyc, so a group may be only a fragment of its pathway.

reaction | equation | compartment | EC | gene rule | PMID
CDPglucose 4,6-hydro-lyase | CDP-glucose → CDP-4-dehydro-6-deoxy-D-glucose + H2O | cytosol | 4.2.1.45 | UKI09494.1 | -
UDP-N-acetylmuramate:NADP+ oxidoreductase | NADP + UDP-MurNAc ⇌ UDP-N-acetylglucosamine enolpyruvate + NADPH + H+ | cytosol | 1.1.1.158, 1.3.1.98 | UKI06142.1 | -
chitobiose N-acetylglucosaminohydrolase | Chitobiose + H2O → 2 N-Acetyl-D-glucosamine | cytosol | 3.2.1.52 | UKI08421.1 or UKI10238.1 | -
Acetyl-CoA:D-glucosamine-1-phosphate N-acetyltransferase | D-Glucosamine1-phosphate + Acetyl-CoA → N-Acetyl-D-glucosamine1-phosphate + CoA + H+ | cytosol | 2.3.1.157 | UKI09784.1 and UKI09784.1 | -
UTP:N-acetyl-alpha-D-glucosamine-1-phosphate uridylyltransferase | UTP + N-Acetyl-D-glucosamine1-phosphate → PPi + UDP-N-acetylglucosamine | cytosol | 2.7.7.23 | UKI09784.1 and UKI09784.1 | -
Phosphoenolpyruvate:UDP-N-acetyl-D-glucosamine 1-carboxyvinyl-transferase | UDP-N-acetylglucosamine + Phosphoenolpyruvate → Phosphate + UDP-N-acetylglucosamine enolpyruvate | cytosol | 2.5.1.7 | UKI09944.1 or UKI05643.1 | -
D-Glucosamine 1-phosphate 1,6-phosphomutase | D-Glucosamine1-phosphate ⇌ D-Glucosamine phosphate | cytosol | 5.4.2.10 | UKI11492.1 | -

Genes: UKI09494.1, UKI06142.1, UKI09944.1, UKI05643.1, UKI08421.1, UKI10238.1, UKI09784.1, UKI11492.1